Cardiolipin Biosynthesis CL(15:0/14:0(3-OH)/15:0/14:0(3-OH)) (SMP0672636)

Organism: Escherichia coli K-12
Category: Metabolite Pathway / Metabolic

Description:
Phospholipids are membrane components in E. coli. The major phospholipids of E. coli are phosphatidylethanolamine, phosphatidylglycerol, and cardiolipin. All phospholipids contain sn-glycerol-3-phosphate esterified with fatty acids at the sn-1 and sn-2 positions. The reaction starts from a glycerone phosphate (dihydroxyacetone phosphate) produced in glycolysis. The glycerone phosphate is transformed into an sn-glycerol 3-phosphate (glycerol 3 phosphate) by NADPH-driven glycerol-3-phosphate dehydrogenase. sn-Glycerol 3-phosphate is transformed to a 1-acyl-sn-glycerol 3-phosphate (lysophosphatidic acid). This can be achieved by an sn-glycerol-3-phosphate acyltransferase that interacts either with a long-chain acyl-CoA or with an acyl-[acp]. The 1-acyl-sn-glycerol 3-phosphate is transformed into a 1,2-diacyl-sn-glycerol 3-phosphate (phosphatidic acid) through a 1-acylglycerol-3-phosphate O-acyltransferase. This compound is then converted into a CPD-diacylglycerol through a CTP phosphatidate cytididyltransferase. CPD-diacylglycerol can be transformed either into an L-1-phosphatidylserine or an L-1-phosphatidylglycerol-phosphate through a phosphatidylserine synthase or a phosphatidylglycerophosphate synthase, respectively. The L-1-phosphatidylserine transforms into L-1-phosphatidylethanolamine through a phosphatidylserine decarboxylase. On the other hand, L-1-phosphatidylglycerol-phosphate gets transformed into an L-1-phosphatidyl-glycerol through a phosphatidylglycerophosphatase. These 2 products combine to produce a cardiolipin and an ethanolamine. The L-1 phosphatidyl-glycerol can also interact with cardiolipin synthase resulting in a glycerol and a cardiolipin.

References:
PMID 8041620, PMID 9278503, PMID 16738553, PMID 10074094, PMID 6251087, PMID 6997313, PMID 1557036, PMID 2995358, PMID 2002065, PMID 9205837, PMID 3042771, PMID 7610040, PMID 3003065, PMID 8195097, PMID 9097040, PMID 2846511, PMID 8940025